# Microbial metabolism in diverse environments - Blastococcus brunescens (part 2 of 2)
KEGG pathway bbrg01120
Organism: Blastococcus brunescens (Prokaryotes > Bacteria > Actinomycetota > Blastococcus)
The steps and any description are KEGG's general ones. This genome's genes are matched to them by orthology.

Further reactions:
Precorrin 2 <=> Sirohydrochlorin. Precorrin 2 + NAD+ <=> Sirohydrochlorin + NADH + H+ (R03947, EC 1.3.1.76). Catalysed by uroporphyrin-III C-methyltransferase / precorrin-2 dehydrogenase / sirohydrochlorin ferrochelatase: cobA.
3-Phospho-D-glycerate <=> 3-Phosphonooxypyruvate. 3-Phospho-D-glycerate + NAD+ <=> 3-Phosphonooxypyruvate + NADH + H+ (R01513, EC 1.1.1.95). Catalysed by D-3-phosphoglycerate dehydrogenase / 2-oxoglutarate reductase: U6N30_07315, serA (U6N30_16815), U6N30_22075.
D-Fructose 6-phosphate <=> D-Fructose 1,6-bisphosphate. Diphosphate + D-Fructose 6-phosphate <=> Orthophosphate + D-Fructose 1,6-bisphosphate (R00764, EC 2.7.1.90). Catalysed by ATP-dependent phosphofructokinase / diphosphate-dependent phosphofructokinase: U6N30_30300.
2-Phospho-D-glycerate <=> 3-Phospho-D-glycerate (R01518, EC 5.4.2.11). Catalysed by 2,3-bisphosphoglycerate-dependent phosphoglycerate mutase: U6N30_25960.
alpha-D-Glucose 6-phosphate <=> beta-D-Fructose 6-phosphate (R02740, EC 5.3.1.9). Catalysed by glucose-6-phosphate isomerase: U6N30_17510.
Benzene-1,2,4-triol <=> 2-Maleylacetate. Benzene-1,2,4-triol + Oxygen <=> 2-Maleylacetate (R03891, EC 1.13.11.37). Catalysed by hydroxyquinol 1,2-dioxygenase: U6N30_15900.
Benzene-1,2,4-triol <=> 3-Hydroxy-cis,cis-muconate. Benzene-1,2,4-triol + Oxygen <=> 3-Hydroxy-cis,cis-muconate (R04061, EC 1.13.11.37). Catalysed by hydroxyquinol 1,2-dioxygenase: U6N30_15900.
Maleylpyruvate <=> 3-Fumarylpyruvate (R03868, EC 5.2.1.4). Catalysed by maleylpyruvate isomerase: U6N30_19135.
Phenol <=> Phenolic phosphate. Phenol + ATP + H2O <=> Phenolic phosphate + AMP + Orthophosphate (R05625, EC 2.7.1.238). Catalysed by phenol phosphorylase subunit beta: U6N30_06500.
3,4-Dihydroxybenzoate <=> 3-Carboxy-cis,cis-muconate. 3,4-Dihydroxybenzoate + Oxygen <=> 3-Carboxy-cis,cis-muconate (R01631, EC 1.13.11.3). Catalysed by protocatechuate 3,4-dioxygenase, alpha subunit: pcaG (U6N30_16200); protocatechuate 3,4-dioxygenase, beta subunit: pcaH (U6N30_16205).
3,4-Dihydroxybenzoate <=> 4-Carboxy-2-hydroxymuconate semialdehyde. 3,4-Dihydroxybenzoate + Oxygen <=> 4-Carboxy-2-hydroxymuconate semialdehyde (R01632, EC 1.13.11.8). Catalysed by protocatechuate 4,5-dioxygenase, alpha chain: ligA (U6N30_09145); protocatechuate 4,5-dioxygenase, beta chain: U6N30_09150.
Formate <=> CO2. Formate + NAD+ <=> H+ + CO2 + NADH (R00519, EC 1.17.1.9). Catalysed by formate dehydrogenase iron-sulfur subunit: U6N30_32860.
Benzoyl-CoA <=> 2,3-Epoxy-2,3-dihydrobenzoyl-CoA. Benzoyl-CoA + NADPH + H+ + Oxygen <=> 2,3-Epoxy-2,3-dihydrobenzoyl-CoA + NADP+ + H2O (R09555, EC 1.14.13.208). Catalysed by benzoyl-CoA 2,3-epoxidase subunit B: boxB (U6N30_14675).
(2R,3S)-2,3-Dimethylmalate <=> Pyruvate. (2R,3S)-2,3-Dimethylmalate <=> Propanoate + Pyruvate (R01355, EC 4.1.3.32). Catalysed by 2,3-dimethylmalate lyase: U6N30_18970.
Formaldehyde <=> Formate. Formaldehyde + NAD+ + H2O <=> Formate + NADH + H+ (R00604, EC 1.2.1.46). Catalysed by glutathione-independent formaldehyde dehydrogenase: U6N30_16960.
D-Gluconic acid <=> 6-Phospho-D-gluconate. ATP + D-Gluconic acid <=> ADP + 6-Phospho-D-gluconate (R01737, EC 2.7.1.12). Catalysed by gluconokinase: U6N30_05450.
D-Gluconic acid <=> 2-Keto-D-gluconic acid. D-Gluconic acid + FAD <=> 2-Keto-D-gluconic acid + FADH2 (R01741, EC 1.1.99.3). Catalysed by gluconate 2-dehydrogenase gamma chain: U6N30_17725.
Pimeloyl-CoA <=> 6-Carboxyhex-2-enoyl-CoA. Pimeloyl-CoA + NAD+ <=> 6-Carboxyhex-2-enoyl-CoA + NADH + H+ (R05311, EC 1.3.1.62). Catalysed by pimeloyl-CoA dehydrogenase large subunit: U6N30_16225.
3-Hydroxypimeloyl-CoA <=> 3-Oxopimeloyl-CoA. 3-Hydroxypimeloyl-CoA + NAD+ <=> 3-Oxopimeloyl-CoA + NADH + H+ (R05305, EC 1.1.1.35). Catalysed by 3-hydroxyacyl-CoA dehydrogenase / enoyl-CoA hydratase / 3-hydroxybutyryl-CoA epimerase: U6N30_06280.
3-Oxopimeloyl-CoA <=> Glutaryl-CoA. 3-Oxopimeloyl-CoA + CoA <=> Glutaryl-CoA + Acetyl-CoA (R05586, EC 2.3.1.16). Catalysed by acetyl-CoA acyltransferase: U6N30_18130.
Xanthine <=> Urate. Xanthine + NAD+ + H2O <=> Urate + NADH + H+ (R02103, EC 1.17.1.4). Catalysed by xanthine dehydrogenase YagS FAD-binding subunit: U6N30_05070; xanthine dehydrogenase iron-sulfur-binding subunit: U6N30_28725; xanthine dehydrogenase YagT iron-sulfur-binding subunit: U6N30_05065.
Urate <=> 5-Hydroxyisourate. Urate + Oxygen + H2O <=> 5-Hydroxyisourate + Hydrogen peroxide (R02106, EC 1.7.3.3). Catalysed by urate oxidase: pucL (U6N30_30680).
5-Hydroxyisourate <=> 5-Hydroxy-2-oxo-4-ureido-2,5-dihydro-1H-imidazole-5-carboxylate. 5-Hydroxyisourate + H2O <=> 5-Hydroxy-2-oxo-4-ureido-2,5-dihydro-1H-imidazole-5-carboxylate (R06601, EC 3.5.2.17). Catalysed by 5-hydroxyisourate hydrolase: uraH (U6N30_30685).
5-Hydroxy-2-oxo-4-ureido-2,5-dihydro-1H-imidazole-5-carboxylate <=> (S)-Allantoin. 5-Hydroxy-2-oxo-4-ureido-2,5-dihydro-1H-imidazole-5-carboxylate <=> (S)-Allantoin + CO2 (R06604, EC 4.1.1.97). Catalysed by 2-oxo-4-hydroxy-4-carboxy-5-ureidoimidazoline decarboxylase: uraD (U6N30_30690).
Allantoate <=> (S)-Ureidoglycolate + Urea. Allantoate + H2O <=> (S)-Ureidoglycolate + Urea (R02422, EC 3.5.3.4). Catalysed by allantoicase: U6N30_31190.
Ammonia <=> L-Glutamine. ATP + L-Glutamate + Ammonia <=> ADP + Orthophosphate + L-Glutamine (R00253, EC 6.3.1.2). Catalysed by glutamine synthetase: glnA (U6N30_10535), U6N30_14840, U6N30_19570, U6N30_19575.
1,3,7-Trimethyluric acid <=> 3,6,8-Trimethylallantoin. 1,3,7-Trimethyluric acid + Oxygen + 2 H2O <=> 3,6,8-Trimethylallantoin + CO2 + Hydrogen peroxide (R07981, EC 1.7.3.3). Catalysed by urate oxidase: pucL.
Acrylic acid <=> Acrylamide. Acrylic acid + Ammonia <=> Acrylamide + H2O (R05551, EC 3.5.1.4). Catalysed by amidase: U6N30_17670.
3'-Phosphoadenylyl sulfate <=> Adenylyl sulfate. 3'-Phosphoadenylyl sulfate + H2O <=> Adenylyl sulfate + Orthophosphate (R00508, EC 3.1.3.7). Catalysed by 3'(2'), 5'-bisphosphate nucleotidase: U6N30_00090, U6N30_00190; bifunctional oligoribonuclease and PAP phosphatase NrnA: U6N30_21235.
Hydrogen sulfide <=> Polysulfide. n Hydrogen sulfide + n Quinone <=> Polysulfide + n Hydroquinone (R10152, EC 1.8.5.4). Catalysed by sulfide:quinone oxidoreductase: U6N30_03690.
Anthranilate <=> Anthraniloyl-CoA. ATP + Anthranilate + CoA <=> AMP + Diphosphate + Anthraniloyl-CoA (R00982, EC 6.2.1.32). Catalysed by 2-aminobenzoate-CoA ligase: U6N30_14585.
Anthraniloyl-CoA <=> 2-Amino-5-oxocyclohex-1-enecarbonyl-CoA. Anthraniloyl-CoA + Oxygen + 2 NADH + 2 H+ <=> 2-Amino-5-oxocyclohex-1-enecarbonyl-CoA + H2O + 2 NAD+ (R03998, EC 1.14.13.40). Catalysed by anthraniloyl-CoA monooxygenase: U6N30_14600.
Anthraniloyl-CoA <=> 2-Amino-5-oxocyclohex-1-enecarbonyl-CoA. Anthraniloyl-CoA + Oxygen + 2 NADPH + 2 H+ <=> 2-Amino-5-oxocyclohex-1-enecarbonyl-CoA + H2O + 2 NADP+ (R03999, EC 1.14.13.40). Catalysed by anthraniloyl-CoA monooxygenase: U6N30_14600.
Thiosulfate <=> Sulfite. Thiosulfate + Cyanide ion <=> Sulfite + Thiocyanate (R01931, EC 2.8.1.1). Catalysed by thiosulfate/3-mercaptopyruvate sulfurtransferase: U6N30_26125.
Parapyruvate <=> Pyruvate. Parapyruvate <=> 2 Pyruvate (R00008, EC 4.1.3.17). Catalysed by 4-hydroxy-4-methyl-2-oxoglutarate aldolase: U6N30_09230.
Carbamoyl phosphate <=> Ammonia + CO2. ATP + Ammonia + HCO3- <=> ADP + Carbamoyl phosphate + H2O (R00150, EC 2.7.2.2). Catalysed by carbamate kinase: arcC (U6N30_31105).
UDP-glucose <=> UDP-glucuronate. UDP-glucose + H2O + 2 NAD+ <=> UDP-glucuronate + 2 NADH + 2 H+ (R00286, EC 1.1.1.22). Catalysed by UDPglucose 6-dehydrogenase: U6N30_00060.
4-Carboxy-4-hydroxy-2-oxoadipate <=> Pyruvate + Oxaloacetate. 4-Carboxy-4-hydroxy-2-oxoadipate <=> Oxaloacetate + Pyruvate (R00350, EC 4.1.3.17). Catalysed by 4-hydroxy-4-methyl-2-oxoglutarate aldolase: U6N30_09230.
O-Phospho-L-serine <=> L-Serine. O-Phospho-L-serine + H2O <=> L-Serine + Orthophosphate (R00582, EC 3.1.3.3). Catalysed by phosphoserine phosphatase: U6N30_01340.
Ethanol <=> Acetaldehyde. Ethanol + NADP+ <=> Acetaldehyde + NADPH + H+ (R00746, EC 1.1.1.2). Catalysed by alcohol dehydrogenase (NADP+): U6N30_07505, U6N30_16850.
D-Fructose 1-phosphate <=> Glycerone phosphate. D-Fructose 1-phosphate <=> Glycerone phosphate + D-Glyceraldehyde (R02568, EC 4.1.2.13). Catalysed by fructose-bisphosphate aldolase, class II: fbaA.
alpha-D-Glucose <=> beta-D-Glucose (R01602, EC 5.1.3.3). Catalysed by aldose 1-epimerase: U6N30_30200.
beta-D-Glucose <=> beta-D-Glucose 6-phosphate. Polyphosphate + beta-D-Glucose <=> Polyphosphate + beta-D-Glucose 6-phosphate (R02187, EC 2.7.1.63). Catalysed by polyphosphate glucokinase: U6N30_18240.
alpha-D-Glucose <=> alpha-D-Glucose 6-phosphate. Polyphosphate + alpha-D-Glucose <=> Polyphosphate + alpha-D-Glucose 6-phosphate (R02189, EC 2.7.1.63). Catalysed by polyphosphate glucokinase: U6N30_18240.
D-Glucose 1-phosphate <=> alpha-D-Glucose 6-phosphate (R00959, EC 5.4.2.2). Catalysed by phosphoglucomutase: U6N30_29520.
Butanoyl-CoA <=> Crotonoyl-CoA. Butanoyl-CoA + NADP+ <=> Crotonoyl-CoA + NADPH + H+ (R09738, EC 1.3.1.86). Catalysed by crotonyl-CoA reductase: ccrA (U6N30_22480).
4-Methoxybenzoate <=> 4-Hydroxybenzoate. 4-Methoxybenzoate + Reduced acceptor + Oxygen <=> 4-Hydroxybenzoate + Formaldehyde + Acceptor + H2O (R01306, EC 1.14.99.15). Catalysed by 4-methoxybenzoate monooxygenase (O-demethylating): U6N30_15690.
Benzoyl phosphate <=> Benzoate. Benzoyl phosphate + H2O <=> Benzoate + Orthophosphate (R01421, EC 3.6.1.7). Catalysed by acylphosphatase: U6N30_21690.
Cholesterol <=> Cholest-4-en-3-one. Cholesterol + Oxygen <=> Cholest-4-en-3-one + Hydrogen peroxide (R01459, EC 1.1.3.6). Catalysed by cholesterol oxidase: U6N30_06320.
Pyridoxine <=> Pyridoxal. Pyridoxine + NADP+ <=> Pyridoxal + NADPH + H+ (R01708, EC 1.1.1.65). Catalysed by pyridoxine 4-dehydrogenase: U6N30_05915.
Pyridoxamine <=> Pyridoxal. Pyridoxamine + H2O + Oxygen <=> Pyridoxal + Ammonia + Hydrogen peroxide (R01710, EC 1.4.3.5). Catalysed by pyridoxamine 5'-phosphate oxidase: U6N30_02315.
Pyridoxine <=> Pyridoxal. Pyridoxine + Oxygen <=> Pyridoxal + Hydrogen peroxide (R01711, EC 1.4.3.5). Catalysed by pyridoxamine 5'-phosphate oxidase: U6N30_02315.
L-Homoserine <=> O-Phospho-L-homoserine. ATP + L-Homoserine <=> ADP + O-Phospho-L-homoserine (R01771, EC 2.7.1.39). Catalysed by homoserine kinase: thrB (U6N30_22690).
O-Phospho-L-homoserine <=> L-Threonine. O-Phospho-L-homoserine + H2O <=> L-Threonine + Orthophosphate (R01466, EC 4.2.3.1). Catalysed by threonine synthase: thrC (U6N30_01920), U6N30_30935.
L-Threonine <=> Glycine. L-Threonine <=> Glycine + Acetaldehyde (R00751, EC 4.1.2.48). Catalysed by threonine aldolase: U6N30_11065.
L-Homoserine <=> L-Aspartate 4-semialdehyde. L-Homoserine + NAD+ <=> L-Aspartate 4-semialdehyde + NADH + H+ (R01773, EC 1.1.1.3). Catalysed by homoserine dehydrogenase: U6N30_22705.
L-Homoserine <=> L-Aspartate 4-semialdehyde. L-Homoserine + NADP+ <=> L-Aspartate 4-semialdehyde + NADPH + H+ (R01775, EC 1.1.1.3). Catalysed by homoserine dehydrogenase: U6N30_22705.
L-Homoserine <=> O-Succinyl-L-homoserine. Succinyl-CoA + L-Homoserine <=> CoA + O-Succinyl-L-homoserine (R01777, EC 2.3.1.46). Catalysed by homoserine O-acetyltransferase/O-succinyltransferase: U6N30_27810.
N-Succinyl-LL-2,6-diaminoheptanedioate <=> LL-2,6-Diaminoheptanedioate. N-Succinyl-LL-2,6-diaminoheptanedioate + H2O <=> Succinate + LL-2,6-Diaminoheptanedioate (R02734, EC 3.5.1.18). Catalysed by succinyl-diaminopimelate desuccinylase: dapE (U6N30_04145).
LL-2,6-Diaminoheptanedioate <=> meso-2,6-Diaminoheptanedioate (R02735, EC 5.1.1.7). Catalysed by diaminopimelate epimerase: U6N30_20795.
meso-2,6-Diaminoheptanedioate <=> L-Lysine. meso-2,6-Diaminoheptanedioate <=> L-Lysine + CO2 (R00451, EC 4.1.1.20). Catalysed by diaminopimelate decarboxylase: lysA (U6N30_22710).
Vanillate <=> 3,4-Dihydroxybenzoate. Vanillate + Tetrahydrofolate <=> 3,4-Dihydroxybenzoate + 5-Methyltetrahydrofolate (R10136, EC 2.1.1.341). Catalysed by vanillate/3-O-methylgallate O-demethylase: U6N30_09160, U6N30_09165.
D-Fructose <=> D-Fructose 1-phosphate. Protein N(pi)-phospho-L-histidine + D-Fructose <=> Protein histidine + D-Fructose 1-phosphate (R03232, EC 2.7.1.202). Catalysed by fructose PTS system EIIBC or EIIC component: U6N30_27395.
2-Carboxy-2,5-dihydro-5-oxofuran-2-acetate <=> 3-Carboxy-cis,cis-muconate (R03307, EC 5.5.1.2). Catalysed by 3-carboxy-cis,cis-muconate cycloisomerase: U6N30_16190.
2-Carboxy-2,5-dihydro-5-oxofuran-2-acetate <=> 2-Oxo-2,3-dihydrofuran-5-acetate. 2-Carboxy-2,5-dihydro-5-oxofuran-2-acetate <=> 2-Oxo-2,3-dihydrofuran-5-acetate + CO2 (R03470, EC 4.1.1.44). Catalysed by 4-carboxymuconolactone decarboxylase: pcaC (U6N30_16180).
3-Hydroxy-3-(4-methylpent-3-en-1-yl)glutaryl-CoA <=> 7-Methyl-3-oxo-6-octenoyl-CoA. 3-Hydroxy-3-(4-methylpent-3-en-1-yl)glutaryl-CoA <=> 7-Methyl-3-oxo-6-octenoyl-CoA + Acetate (R08090, EC 4.1.3.4). Catalysed by hydroxymethylglutaryl-CoA lyase: U6N30_29490.
7-Methyl-3-oxo-6-octenoyl-CoA <=> 5-Methylhex-4-enoyl-CoA + Acetyl-CoA. 7-Methyl-3-oxo-6-octenoyl-CoA + CoA <=> 5-Methylhex-4-enoyl-CoA + Acetyl-CoA (R08091, EC 2.3.1.16). Catalysed by acetyl-CoA acyltransferase: U6N30_18130.
(2E)-5-Methylhexa-2,4-dienoyl-CoA <=> 3-Hydroxy-5-methylhex-4-enoyl-CoA. (2E)-5-Methylhexa-2,4-dienoyl-CoA + H2O <=> 3-Hydroxy-5-methylhex-4-enoyl-CoA (R08093, EC 4.2.1.17). Catalysed by enoyl-CoA hydratase: U6N30_07300, U6N30_19430, U6N30_22320; 3-hydroxyacyl-CoA dehydrogenase / enoyl-CoA hydratase / 3-hydroxybutyryl-CoA epimerase: U6N30_06280.
3-Hydroxy-5-methylhex-4-enoyl-CoA <=> 5-Methyl-3-oxo-4-hexenoyl-CoA. 3-Hydroxy-5-methylhex-4-enoyl-CoA + NAD+ <=> 5-Methyl-3-oxo-4-hexenoyl-CoA + NADH + H+ (R08094, EC 1.1.1.35). Catalysed by 3-hydroxyacyl-CoA dehydrogenase / enoyl-CoA hydratase / 3-hydroxybutyryl-CoA epimerase: U6N30_06280.
5-Methyl-3-oxo-4-hexenoyl-CoA <=> 3-Methylcrotonyl-CoA. 5-Methyl-3-oxo-4-hexenoyl-CoA + CoA <=> 3-Methylcrotonyl-CoA + Acetyl-CoA (R08095, EC 2.3.1.16). Catalysed by acetyl-CoA acyltransferase: U6N30_18130.
O-Phospho-L-serine <=> 3-Phosphonooxypyruvate. O-Phospho-L-serine + 2-Oxoglutarate <=> 3-Phosphonooxypyruvate + L-Glutamate (R04173, EC 2.6.1.52). Catalysed by phosphoserine aminotransferase: serC (U6N30_02300).
2,3,4,5-Tetrahydrodipicolinate <=> (2S,4S)-4-Hydroxy-2,3,4,5-tetrahydrodipicolinate. 2,3,4,5-Tetrahydrodipicolinate + NAD+ + H2O <=> (2S,4S)-4-Hydroxy-2,3,4,5-tetrahydrodipicolinate + NADH + H+ (R04198, EC 1.17.1.8). Catalysed by 4-hydroxy-tetrahydrodipicolinate reductase: dapB (U6N30_21120).
2,3,4,5-Tetrahydrodipicolinate <=> (2S,4S)-4-Hydroxy-2,3,4,5-tetrahydrodipicolinate. 2,3,4,5-Tetrahydrodipicolinate + NADP+ + H2O <=> (2S,4S)-4-Hydroxy-2,3,4,5-tetrahydrodipicolinate + NADPH + H+ (R04199, EC 1.17.1.8). Catalysed by 4-hydroxy-tetrahydrodipicolinate reductase: dapB.
2,3,4,5-Tetrahydrodipicolinate <=> N-Succinyl-2-L-amino-6-oxoheptanedioate. Succinyl-CoA + 2,3,4,5-Tetrahydrodipicolinate + H2O <=> CoA + N-Succinyl-2-L-amino-6-oxoheptanedioate (R04365, EC 2.3.1.117). Catalysed by 2,3,4,5-tetrahydropyridine-2,6-dicarboxylate N-succinyltransferase: dapD (U6N30_04140).
N-Succinyl-LL-2,6-diaminoheptanedioate <=> N-Succinyl-2-L-amino-6-oxoheptanedioate. N-Succinyl-LL-2,6-diaminoheptanedioate + 2-Oxoglutarate <=> N-Succinyl-2-L-amino-6-oxoheptanedioate + L-Glutamate (R04475, EC 2.6.1.17). Catalysed by acetylornithine/N-succinyldiaminopimelate aminotransferase: U6N30_13185; N-succinyldiaminopimelate aminotransferase: U6N30_30220.
(1E,3E)-4-Hydroxybuta-1,3-diene-1,2,4-tricarboxylate <=> (1E)-4-Oxobut-1-ene-1,2,4-tricarboxylate. (1E)-4-Oxobut-1-ene-1,2,4-tricarboxylate <=> (1E,3E)-4-Hydroxybuta-1,3-diene-1,2,4-tricarboxylate (R07839, EC 5.3.2.8). Catalysed by 4-oxalomesaconate tautomerase: U6N30_09235.
1,2-Dichloroethane <=> 2-Chloroethanol. 1,2-Dichloroethane + H2O <=> 2-Chloroethanol + Hydrochloric acid (R05284, EC 3.8.1.5). Catalysed by haloalkane dehalogenase: U6N30_30630.
Chloroacetic acid <=> Glycolate. Chloroacetic acid + H2O <=> Glycolate + Hydrochloric acid (R05287, EC 3.8.1.2, 3.8.1.3). Catalysed by 2-haloacid dehalogenase: U6N30_28010; haloacetate dehalogenase: U6N30_09925.
trans-1,3-Dichloropropene <=> trans-3-Chloro-2-propene-1-ol. trans-1,3-Dichloropropene + H2O <=> trans-3-Chloro-2-propene-1-ol + Hydrochloric acid (R05367, EC 3.8.1.5). Catalysed by haloalkane dehalogenase: U6N30_30630.
cis-1,3-Dichloropropene <=> cis-3-Chloro-2-propene-1-ol. cis-1,3-Dichloropropene + H2O <=> cis-3-Chloro-2-propene-1-ol + Hydrochloric acid (R05368, EC 3.8.1.5). Catalysed by haloalkane dehalogenase: U6N30_30630.
4-Hydroxyphthalate <=> 3-Hydroxybenzoate. 4-Hydroxyphthalate <=> 3-Hydroxybenzoate + CO2 (R05375, EC 4.1.1.55). Catalysed by 4,5-dihydroxyphthalate decarboxylase: U6N30_28310, U6N30_28410.
1,3,4,6-Tetrachloro-1,4-cyclohexadiene <=> 2,4,5-Trichloro-2,5-cyclohexadiene-1-ol. 1,3,4,6-Tetrachloro-1,4-cyclohexadiene + H2O <=> 2,4,5-Trichloro-2,5-cyclohexadiene-1-ol + Hydrochloric acid (R05369, EC 3.8.1.5). Catalysed by haloalkane dehalogenase: U6N30_30630.
2,4,5-Trichloro-2,5-cyclohexadiene-1-ol <=> 2,5-Dichloro-2,5-cyclohexadiene-1,4-diol. 2,4,5-Trichloro-2,5-cyclohexadiene-1-ol + H2O <=> 2,5-Dichloro-2,5-cyclohexadiene-1,4-diol + Hydrochloric acid (R05370, EC 3.8.1.5). Catalysed by haloalkane dehalogenase: U6N30_30630.
Benzoylacetyl-CoA <=> Benzoyl-CoA. Benzoylacetyl-CoA + CoA <=> Benzoyl-CoA + Acetyl-CoA (R05506, EC 2.3.1.16). Catalysed by acetyl-CoA acyltransferase: U6N30_18130.
Phenylpropanoate <=> cis-3-(Carboxy-ethyl)-3,5-cyclo-hexadiene-1,2-diol. Phenylpropanoate + Oxygen + NADH + H+ <=> cis-3-(Carboxy-ethyl)-3,5-cyclo-hexadiene-1,2-diol + NAD+ (R06782, EC 1.14.12.19). Catalysed by 3-phenylpropionate/trans-cinnamate dioxygenase ferredoxin component: U6N30_17445.
Ferulate <=> Feruloyl-CoA. Ferulate + CoA + ATP <=> Feruloyl-CoA + Products of ATP breakdown (R05744, EC 6.2.1.34). Catalysed by trans-feruloyl-CoA synthase: U6N30_14790.
2-Carboxybenzaldehyde <=> Phthalate. 2-Carboxybenzaldehyde + NAD+ + H2O <=> Phthalate + NADH + H+ (R05643, EC 1.2.1.78). Catalysed by 2-formylbenzoate dehydrogenase: U6N30_28455.
2-Phenylacetamide <=> Phenylacetic acid. 2-Phenylacetamide + H2O <=> Phenylacetic acid + Ammonia (R02540, EC 3.5.1.4). Catalysed by amidase: U6N30_17670.
beta-1,2,3,4,5,6-Hexachlorocyclohexane <=> beta-2,3,4,5,6-Pentachlorocyclohexanol. beta-1,2,3,4,5,6-Hexachlorocyclohexane + H2O <=> beta-2,3,4,5,6-Pentachlorocyclohexanol + Hydrochloric acid (R07669, EC 3.8.1.5). Catalysed by haloalkane dehalogenase: U6N30_30630.
beta-2,3,4,5,6-Pentachlorocyclohexanol <=> beta-2,3,5,6-Tetrachloro-1,4-cyclohexanediol. beta-2,3,4,5,6-Pentachlorocyclohexanol + H2O <=> beta-2,3,5,6-Tetrachloro-1,4-cyclohexanediol + Hydrochloric acid (R07670, EC 3.8.1.5). Catalysed by haloalkane dehalogenase: U6N30_30630.
Thiobenzamide <=> Thiobenzamide S-oxide. Thiobenzamide + Oxygen + NADPH + H+ <=> Thiobenzamide S-oxide + NADP+ + H2O (R07836, EC 1.14.13.-). Catalysed by monooxygenase: U6N30_16355.
Thiobenzamide S-oxide <=> Thiobenzamide S,S-dioxide. Thiobenzamide S-oxide + NADPH + H+ + Oxygen <=> Thiobenzamide S,S-dioxide + NADP+ + H2O (R07837, EC 1.14.13.-). Catalysed by monooxygenase: U6N30_16355.
Benzamide <=> Benzoate. Benzamide + H2O <=> Benzoate + Ammonia (R05590, EC 3.5.1.4). Catalysed by amidase: U6N30_17670.
3-O-Methylgallate <=> 2-Pyrone-4,6-dicarboxylate. 3-O-Methylgallate + Oxygen <=> 2-Pyrone-4,6-dicarboxylate + Methanol (R04280, EC 1.13.11.8). Catalysed by protocatechuate 4,5-dioxygenase, alpha chain: ligA; protocatechuate 4,5-dioxygenase, beta chain: U6N30_09150.
3-O-Methylgallate <=> Gallate. 3-O-Methylgallate + Tetrahydrofolate <=> Gallate + 5-Methyltetrahydrofolate (R09271, EC 2.1.1.341). Catalysed by vanillate/3-O-methylgallate O-demethylase: U6N30_09160, U6N30_09165.
Gallate <=> (1E)-4-Oxobut-1-ene-1,2,4-tricarboxylate. Gallate + Oxygen <=> (1E)-4-Oxobut-1-ene-1,2,4-tricarboxylate (R09565, EC 1.13.11.8). Catalysed by protocatechuate 4,5-dioxygenase, alpha chain: ligA; protocatechuate 4,5-dioxygenase, beta chain: U6N30_09150.
3-O-Methylgallate <=> 4-Carboxy-2-hydroxy-6-methoxy-6-oxohexa-2,4-dienoate. 3-O-Methylgallate + Oxygen <=> 4-Carboxy-2-hydroxy-6-methoxy-6-oxohexa-2,4-dienoate (R09272, EC 1.13.11.8). Catalysed by protocatechuate 4,5-dioxygenase, alpha chain: ligA; protocatechuate 4,5-dioxygenase, beta chain: U6N30_09150.
Methanesulfonic acid <=> Sulfite. Methanesulfonic acid + Reduced FMN + Oxygen <=> FMN + Sulfite + H2O + Formaldehyde (R10206, EC 1.14.14.34, 1.14.14.5). Catalysed by FMN reductase: U6N30_16395.
4-Hydroxyisophthalate <=> 3,4-Dihydroxybenzoate. 4-Hydroxyisophthalate + Oxygen + NADH + H+ <=> 3,4-Dihydroxybenzoate + H2O + NAD+ + CO2 (R11197, EC 1.14.13.-). Catalysed by 4-hydroxyisophthalate hydroxylase: U6N30_09065.
4-Hydroxyisophthalate <=> 3,4-Dihydroxybenzoate. 4-Hydroxyisophthalate + Oxygen + NADPH + H+ <=> 3,4-Dihydroxybenzoate + H2O + NADP+ + CO2 (R11198, EC 1.14.13.-). Catalysed by 4-hydroxyisophthalate hydroxylase: U6N30_09065.
3,24-Dioxocholest-4-en-26-oyl-CoA <=> 3-Oxochol-4-en-24-oyl-CoA. 3,24-Dioxocholest-4-en-26-oyl-CoA + CoA <=> 3-Oxochol-4-en-24-oyl-CoA + Propanoyl-CoA (R13467, EC 2.3.1.16). Catalysed by acetyl-CoA acyltransferase: U6N30_18130.
3,22-Dioxochol-4-en-24-oyl-CoA <=> 3-Oxopregnene-20-carboxyl-CoA. 3,22-Dioxochol-4-en-24-oyl-CoA + CoA <=> 3-Oxopregnene-20-carboxyl-CoA + Acetyl-CoA (R13471, EC 2.3.1.16). Catalysed by acetyl-CoA acyltransferase: U6N30_18130.
3-[(3aS,4S,5R,7aS)-5-Hydroxy-7a-methyl-1-oxooctahydro-1H-inden-4-yl]-3-oxopropanoyl-CoA <=> (3aS,4S,5R,7aS)-5-Hydroxy-7a-methyl-1-oxooctahydro-1H-indene-4-carboxyl-CoA + Acetyl-CoA. 3-[(3aS,4S,5R,7aS)-5-Hydroxy-7a-methyl-1-oxooctahydro-1H-inden-4-yl]-3-oxopropanoyl-CoA + CoA <=> (3aS,4S,5R,7aS)-5-Hydroxy-7a-methyl-1-oxooctahydro-1H-indene-4-carboxyl-CoA + Acetyl-CoA (R13479, EC 2.3.1.16). Catalysed by acetyl-CoA acyltransferase: U6N30_18130.
9-Carboxy-6-methyl-3,7-dioxononanoyl-CoA <=> 7-Carboxy-4-methyl-5-oxoheptanoyl-CoA. 9-Carboxy-6-methyl-3,7-dioxononanoyl-CoA + CoA <=> 7-Carboxy-4-methyl-5-oxoheptanoyl-CoA + Acetyl-CoA (R13483, EC 2.3.1.16). Catalysed by acetyl-CoA acyltransferase: U6N30_18130.

Other genes on the map:
U6N30_29375: CoA transferase [K01796; EC 5.1.99.4]

Modules complete in this genome:
Assimilatory sulfate reduction, sulfate => H2S (M00176)
